mbry_add_from_modelseed_4.xml_model (xinlia/BuildGEM): Transport, extracellular
Organism: Methylocystis bryophila
16 reactions.
The model file names no subsystems; reactions are grouped by the subsystem or pathway that their identifiers have in BiGG, VMH, KEGG or MetaCyc, so a group may be only a fragment of its pathway.

reaction | equation | compartment | EC | gene rule | PMID
rxn09690_c0: L-cysteine reversible transport via proton symport | L-Cysteine [extracellular space] + H+ [extracellular space] <=> H+ [cytosol] + L-Cysteine [cytosol] | several | - | - | -
rxn05467_c0: CO2 transporter via diffusion | CO2 [extracellular space] <=> CO2 [cytosol] | several | - | - | -
rxn09657_c0: Thiamine transporter | Thiamin [extracellular space] + H+ [extracellular space] <=> Thiamin [cytosol] + H+ [cytosol] | several | - | - | -
rxn08192_c0: Cob(1)alamin transport via ABC system (periplasm) | Cbl [extracellular space] + H2O [cytosol] + ATP [cytosol] => ADP [cytosol] + Phosphate [cytosol] + H+ [cytosol] + Cbl [cytosol] | several | 3.6.3.33 | - | -
rxn05652_c0: spermidine transport in via proton antiport | H+ [extracellular space] + Spermidine [cytosol] <=> Spermidine [extracellular space] + H+ [cytosol] | several | - | - | -
rxn09672_c0: L-methionine reversible transport via proton symport | L-Methionine [extracellular space] + H+ [extracellular space] <=> H+ [cytosol] + L-Methionine [cytosol] | several | - | - | -
rxn05299_c0: HISt2 | L-Histidine [extracellular space] + H+ [extracellular space] <=> L-Histidine [cytosol] + H+ [cytosol] | several | - | - | -
rxn05209_c0: Proton sodium antiport | Na+ [extracellular space] + H+ [cytosol] <=> Na+ [cytosol] + H+ [extracellular space] | several | - | - | -
rxn05308_c0: Pantothenate reversible transport via proton symport | PAN [extracellular space] + H+ [extracellular space] <=> PAN [cytosol] + H+ [cytosol] | several | - | - | -
rxn05602_c0: L-lactate reversible transport via proton symport | L-Lactate [cytosol] + H+ [cytosol] => L-Lactate [extracellular space] + H+ [extracellular space] | several | - | - | -
rxn05303_c0: ARGt2 | L-Arginine [extracellular space] + H+ [extracellular space] <=> L-Arginine [cytosol] + H+ [cytosol] | several | - | - | -
rxn09693_c0: Biotin uptake | BIOT [extracellular space] + H+ [extracellular space] <=> BIOT [cytosol] + H+ [cytosol] | several | - | - | -
rxn05654_c0: Transport of succinate, extracellular | Succinate [extracellular space] + H+ [extracellular space] <=> Succinate [cytosol] + H+ [cytosol] | several | 2.A.56.-.- | - | -
rxn10570_c0: Methanol diffusion | Methanol [extracellular space] <=> Methanol [cytosol] | several | - | - | -
rxn09696_c0: S-adenosylmethionine permease SAM3 | S-Adenosyl-L-methionine [extracellular space] + H+ [extracellular space] <=> H+ [cytosol] + S-Adenosyl-L-methionine [cytosol] | several | - | - | -
rxn05197_c0: Uracil permease | Uracil [extracellular space] + H+ [extracellular space] <=> Uracil [cytosol] + H+ [cytosol] | several | 2.A.40.-.- | - | -